One subsystem of MCF7_ecModel (SysBioChalmers/EnzymeConstrained_humanModels), a genome-scale metabolic model of Homo sapiens: 60 reactions and 35 genes.

1. HMR 2374
   3-oxo-dihomo-gamma-linolenoyl-CoA + H+ + NADPH -> 3(S)-hydroxy-dihomo-gamma-linolenoyl-CoA + NADP+  (cytosol)

2. HMR 2376
   3(S)-hydroxy-dihomo-gamma-linolenoyl-CoA -> H2O + trans-2-cis,cis,cis-8,11,14-eicosatetraenoyl-CoA  (cytosol)

3. (No1)
   H+ [cytosol] + NADPH [cytosol] + trans-2-cis,cis,cis-8,11,14-eicosatetraenoyl-CoA [cytosol] + 0.00162443 prot_Q9NZ01 [extracellular] -> dihomo-gamma-linolenoyl-CoA [cytosol] + NADP+ [cytosol]
   Genes: TECR

4. (arm)
   dihomo-gamma-linolenoyl-CoA + H+ + NADPH + O2 -> pmet_HMR_2380  (cytosol)
   Genes: FADS2 or FADS1 or FADS3

5. (arm)
   dihomo-gamma-linolenoyl-CoA + malonyl-CoA -> pmet_HMR_2415  (cytosol)
   Genes: ELOVL5 or ELOVL1 or ELOVL4 or ELOVL7 or ELOVL6 or ELOVL2

6. (arm)
   H+ + linoleoyl-CoA + NADPH + O2 -> pmet_HMR_2368  (cytosol)
   Genes: FADS2 or FADS1 or FADS3

7. (arm)
   gamma-linolenoyl-CoA + malonyl-CoA -> pmet_HMR_2371  (cytosol)
   Genes: ELOVL5 or ELOVL1 or ELOVL4 or ELOVL7 or ELOVL6 or ELOVL2

8. (arm)
   (7Z,10Z,13Z,16Z)-docosatetraenoyl-CoA + malonyl-CoA -> pmet_HMR_2395  (cytosol)
   Genes: ELOVL5 or ELOVL1 or ELOVL4 or ELOVL7 or ELOVL6 or ELOVL2

9. (No1)
   3-oxo-tetracosa-9,12,15,18-all-cis-tetraenoyl-CoA [cytosol] + H+ [cytosol] + NADPH [cytosol] + 4.78927e-05 prot_Q53GQ0 [extracellular] -> 3(S)-hydroxy-tetracosa-12,15,18,21-all-cis-tetraenoyl-CoA [cytosol] + NADP+ [cytosol]
   Genes: HSD17B12

10. (arm)
   3(S)-hydroxy-tetracosa-12,15,18,21-all-cis-tetraenoyl-CoA -> pmet_HMR_2399  (cytosol)
   Genes: HACD3 or HIGD2A or HACD1 or HACD2

11. (No1)
   2-trans-9,12,15,18-all-cis-tetracosapentaenoyl-CoA [cytosol] + H+ [cytosol] + NADPH [cytosol] + 0.00162443 prot_Q9NZ01 [extracellular] -> (9Z,12Z,15Z,18Z)-tetracosatetraenoyl-CoA [cytosol] + NADP+ [cytosol]
   Genes: TECR

12. HMR 2403
   (9Z,12Z,15Z,18Z)-tetracosatetraenoyl-CoA + H+ + NADPH + O2 -> (6Z,9Z,12Z,15Z,18Z)-tetracosapentaenoyl-CoA + 2 H2O + NADP+  (cytosol)

13. (arm)
   (6Z,9Z,12Z,15Z,18Z)-tetracosapentaenoyl-CoA + O2 -> pmet_HMR_2408  (peroxisome)
   Genes: ACOX3 or ACOX1

14. (No1)
   H2O [peroxisome] + trans-2-all-cis-6,9,12,15,18-tetracosahexaenoyl-CoA [peroxisome] + 1.52877e-07 prot_Q08426 [extracellular] -> 3(S)-hydroxy-tetracosa-6,9,12,15,18-all-cis-pentaenoyl-CoA [peroxisome]
   Genes: EHHADH

15. (arm)
   3(S)-hydroxy-tetracosa-6,9,12,15,18-all-cis-pentaenoyl-CoA + NAD+ -> pmet_HMR_2410  (peroxisome)
   Genes: EHHADH or HSD17B4

16. (arm)
   3-oxo-all-cis-6,9,12,15,18-tetracosapentaenoyl-CoA + CoA -> pmet_HMR_2411  (peroxisome)
   Genes: ACAA1 or MYO5B

17. (No1)
   3-oxo-docosa-cis,cis,cis-10,13,16-trienoyl-CoA [cytosol] + H+ [cytosol] + NADPH [cytosol] + 4.78927e-05 prot_Q53GQ0 [extracellular] -> 3(S)-hydroxy-10,13,16-all-cis-docosatrienoyl-CoA [cytosol] + NADP+ [cytosol]
   Genes: HSD17B12

18. (arm)
   3(S)-hydroxy-10,13,16-all-cis-docosatrienoyl-CoA -> pmet_HMR_2419  (cytosol)
   Genes: HACD3 or HIGD2A or HACD1 or HACD2

19. (No1)
   H+ [cytosol] + NADPH [cytosol] + trans,cis,cis,cis-2,10,13,16-docosatetraenoyl-CoA [cytosol] + 0.00162443 prot_Q9NZ01 [extracellular] -> 10,13,16-docosatrienoyl-CoA [cytosol] + NADP+ [cytosol]
   Genes: TECR

20. (arm)
   linoleoyl-CoA + malonyl-CoA -> pmet_HMR_2423  (cytosol)
   Genes: ELOVL5 or ELOVL1 or ELOVL4 or ELOVL7 or ELOVL6 or ELOVL2

21. (No1)
   3-oxoeicosa-cis,cis-11,14-dienoyl-CoA [cytosol] + H+ [cytosol] + NADPH [cytosol] + 4.78927e-05 prot_Q53GQ0 [extracellular] -> (3S)-hydroxy-eicosa-cis,cis-11,14-dienoyl-CoA [cytosol] + NADP+ [cytosol]
   Genes: HSD17B12

22. (arm)
   (3S)-hydroxy-eicosa-cis,cis-11,14-dienoyl-CoA -> pmet_HMR_2428  (cytosol)
   Genes: HACD3 or HIGD2A or HACD1 or HACD2

23. (No1)
   H+ [cytosol] + NADPH [cytosol] + trans,cis,cis-2,11,14-eicosatrienoyl-CoA [cytosol] + 0.00162443 prot_Q9NZ01 [extracellular] -> (11Z,14Z)-eicosadienoyl-CoA [cytosol] + NADP+ [cytosol]
   Genes: TECR

24. (arm)
   (11Z,14Z)-eicosadienoyl-CoA + malonyl-CoA -> pmet_HMR_2433  (cytosol)
   Genes: ELOVL5 or ELOVL1 or ELOVL4 or ELOVL7 or ELOVL6 or ELOVL2

25. (No1)
   3-oxodocasa-cis,cis-13,16-dienoyl-CoA [cytosol] + H+ [cytosol] + NADPH [cytosol] + 4.78927e-05 prot_Q53GQ0 [extracellular] -> (3S)-hydroxy-docasa-cis,cis-13,16-dienoyl-CoA [cytosol] + NADP+ [cytosol]
   Genes: HSD17B12

26. (arm)
   (3S)-hydroxy-docasa-cis,cis-13,16-dienoyl-CoA -> pmet_HMR_2435  (cytosol)
   Genes: HACD3 or HIGD2A or HACD1 or HACD2

27. (No1)
   H+ [cytosol] + NADPH [cytosol] + trans,cis,cis-2,13,16-docasatrienoyl-CoA [cytosol] + 0.00162443 prot_Q9NZ01 [extracellular] -> (13Z,16Z)-docosadienoyl-CoA [cytosol] + NADP+ [cytosol]
   Genes: TECR

28. (arm)
   arachidonyl-CoA + FAD -> pmet_HMR_3444  (mitochondria)
   Genes: ACADVL or ACADM or ACAD9

29. (arm)
   2-trans-cis,cis,cis,cis-4,8,11,14-eicosapentaenoyl-CoA + H+ + NADPH -> pmet_HMR_3446  (mitochondria)
   Genes: DECR1 or DECR2

30. (arm)
   trans-3-cis-8,11,14-eicosatetraenoyl-CoA -> pmet_HMR_3447  (mitochondria)
   Genes: ECH1 or ECI1 or ECI2

31. (arm)
   dihomo-gamma-linolenoyl-CoA + FAD -> pmet_HMR_3448  (mitochondria)
   Genes: ACADVL or ACADM or ACAD9

32. (arm)
   H2O + trans-2-cis,cis,cis-8,11,14-eicosatetraenoyl-CoA -> pmet_HMR_3449  (mitochondria)
   Genes: HADHA or ECHS1

33. (arm)
   3(S)-hydroxy-dihomo-gamma-linolenoyl-CoA + NAD+ -> pmet_HMR_3450  (mitochondria)
   Genes: HSD17B10 or HADHA or HADH

34. (arm)
   3-oxo-dihomo-gamma-linolenoyl-CoA + CoA -> pmet_HMR_3451  (mitochondria)
   Genes: HADHA or HADHB or ACAA2

35. (arm)
   FAD + gamma-linolenoyl-CoA -> pmet_HMR_3452  (mitochondria)
   Genes: ACADVL or ACADM or ACAD9

36. (arm)
   (2E,6Z,9Z,12Z)-octadecatetraenoyl-CoA + H2O -> pmet_HMR_3453  (mitochondria)
   Genes: HADHA or ECHS1

37. (arm)
   3(S)-hydroxy-(6Z,9Z,12Z)-octadecatrienoyl-CoA + NAD+ -> pmet_HMR_3454  (mitochondria)
   Genes: HSD17B10 or HADHA or HADH

38. (arm)
   (4Z,7Z,10Z)-hexadecatrienoyl-CoA + acetyl-CoA -> pmet_HMR_3455  (mitochondria)
   Genes: HADHA or HADHB or ACAA2

39. (arm)
   (4Z,7Z,10Z)-hexadecatrienoyl-CoA + O2 -> pmet_HMR_3456  (mitochondria)
   Genes: ACADVL or ACADM or ACAD9

40. (arm)
   (2E,4Z,7Z,10Z)-hexadecatetraenoyl-CoA + H+ + NADPH -> pmet_HMR_3457  (mitochondria)
   Genes: DECR1 or DECR2

41. (arm)
   (3Z,7Z,10Z)-hexadecatrienoyl-CoA -> pmet_HMR_3458  (mitochondria)
   Genes: ECI1 or ECI2

42. (arm)
   arachidonyl-CoA + O2 -> pmet_HMR_3459  (peroxisome)
   Genes: ACOX3 or ACOX1

43. (arm)
   2-trans-cis,cis,cis,cis-4,8,11,14-eicosapentaenoyl-CoA + H+ + NADPH -> pmet_HMR_3461  (peroxisome)
   Genes: DECR1 or DECR2

44. (arm)
   trans-3-cis-8,11,14-eicosatetraenoyl-CoA -> pmet_HMR_3462  (peroxisome)
   Genes: EHHADH or ECI1 or ECI2

45. (No1)
   H2O [peroxisome] + trans-2-cis,cis,cis-8,11,14-eicosatetraenoyl-CoA [peroxisome] + 1.52877e-07 prot_Q08426 [extracellular] -> 3(S)-hydroxy-dihomo-gamma-linolenoyl-CoA [peroxisome]
   Genes: EHHADH

46. (arm)
   3(S)-hydroxy-dihomo-gamma-linolenoyl-CoA + NAD+ -> pmet_HMR_3464  (peroxisome)
   Genes: EHHADH or HSD17B4

47. (arm)
   3-oxo-dihomo-gamma-linolenoyl-CoA + CoA -> pmet_HMR_3465  (peroxisome)
   Genes: ACAA1 or MYO5B

48. (arm)
   gamma-linolenoyl-CoA + O2 -> pmet_HMR_3466  (peroxisome)
   Genes: ACOX3 or ACOX1

49. (No1)
   (2E,6Z,9Z,12Z)-octadecatetraenoyl-CoA [peroxisome] + H2O [peroxisome] + 1.52877e-07 prot_Q08426 [extracellular] -> 3(S)-hydroxy-(6Z,9Z,12Z)-octadecatrienoyl-CoA [peroxisome]
   Genes: EHHADH

50. (arm)
   3(S)-hydroxy-(6Z,9Z,12Z)-octadecatrienoyl-CoA + NAD+ -> pmet_HMR_3468  (peroxisome)
   Genes: EHHADH or HSD17B4

51. (arm)
   (4Z,7Z,10Z)-hexadecatrienoyl-CoA + acetyl-CoA -> pmet_HMR_3469  (peroxisome)
   Genes: ACAA1 or MYO5B

52. (arm)
   (4Z,7Z,10Z)-hexadecatrienoyl-CoA + O2 -> pmet_HMR_3470  (peroxisome)
   Genes: ACOX3 or ACOX1

53. (arm)
   (2E,4Z,7Z,10Z)-hexadecatetraenoyl-CoA + H+ + NADPH -> pmet_HMR_3471  (peroxisome)
   Genes: DECR1 or DECR2

54. (arm)
   (3Z,7Z,10Z)-hexadecatrienoyl-CoA -> pmet_HMR_3472  (peroxisome)
   Genes: EHHADH or ECI1 or ECI2

55. (reversible) (arm)
   3-oxo-(6Z,9Z,12Z)-octadecatrienoyl-CoA + H+ + NADH -> pmet_HMR_3454_REV  (mitochondria)
   Genes: HSD17B10 or HADHA or HADH

56. (reversible) (arm)
   3-oxo-(6Z,9Z,12Z)-octadecatrienoyl-CoA + CoA -> pmet_HMR_3455_REV  (mitochondria)
   Genes: HADHA or HADHB or ACAA2

57. (reversible) (arm)
   (3Z,7Z,10Z)-hexadecatrienoyl-CoA + NADP+ -> pmet_HMR_3457_REV  (mitochondria)
   Genes: DECR1 or DECR2

58. (reversible) (arm)
   3-oxo-(6Z,9Z,12Z)-octadecatrienoyl-CoA + H+ + NADH -> pmet_HMR_3468_REV  (peroxisome)
   Genes: EHHADH or HSD17B4

59. (reversible) (arm)
   3-oxo-(6Z,9Z,12Z)-octadecatrienoyl-CoA + CoA -> pmet_HMR_3469_REV  (peroxisome)
   Genes: ACAA1 or MYO5B

60. (reversible) (arm)
   (3Z,7Z,10Z)-hexadecatrienoyl-CoA + NADP+ -> pmet_HMR_3471_REV  (peroxisome)
   Genes: DECR1 or DECR2

Genes: FADS2, FADS1, FADS3, ELOVL5, ELOVL1, ELOVL4, ELOVL7, ELOVL6, ELOVL2, TECR, HSD17B12, HACD3, HIGD2A, HACD1, HACD2, ACOX3, ACOX1, EHHADH, HSD17B4, ACAA1, MYO5B, ACADVL, ACADM, ACAD9, DECR1, DECR2, ECH1, ECI1, ECI2, HADHA, ECHS1, HSD17B10, HADH, HADHB, ACAA2

Subsystem: Omega-6 fatty acid metabolism